Model Exported from COBRA Toolbox (emilpaulitz/PCM): terpenoid backbone biosynthesis
Organism: Arabidopsis thaliana
20 reactions and 44 genes.

reaction | equation | compartment | EC | gene rule | PMID
DXPRI_h: 1-deoxy-D-xylulose-5-phosphate_isomeroreductase | NADP+ + 2-C-Methyl-D-erythritol_4-phosphate ⇌ NADPH + H+, proton + 1-Deoxy-D-xylulose_5-phosphate | chloroplast | 1.1.1.267 | LOC113355796 or lcl_NC_039360.1_prot_XP_026454531.1_1291 | -
R02063: geranylgeranyl reductase | 3 NADPH + 3 H+, proton + Geranylgeranyl_diphosphate → 3 NADP+ + [PR010401] Phytyl_diphosphate | chloroplast | 1.3.1.83 | LOC113317764 or lcl_NC_039367.1_prot_XP_026421686.1_920 | -
R05884: isopentenyl-diphosphate:ferredoxin oxidoreductase | 2 H+, proton + 2 Reduced ferredoxin + [PR0101] 1-Hydroxy-2-methyl-2-butenyl_4-diphosphate → H2O, water + [PR0101] Isopentenyl_diphosphate + 2 Oxidized ferredoxin | chloroplast | 1.17.7.4 | LOC113357100 | -
R01123: isopentenyl-diphosphate Delta3-Delta2-isomerase | [PR0101] Isopentenyl_diphosphate ⇌ Dimethylallyl_diphosphate | chloroplast | 5.3.3.2 | LOC113283948 or LOC113315229 or lcl_NC_039358.1_prot_XP_026419321.1_6553 or lcl_NC_039360.1_prot_XP_026457532.1_5474 or lcl_NC_039360.1_prot_XP_026457533.1_5473 or lcl_NC_039362.1_prot_XP_026389109.1_5585 | -
DMAT_h: dimethylallyltranstransferase_d0 | [PR0101] Isopentenyl_diphosphate + Dimethylallyl_diphosphate → Diphosphate, Pyrophosphate + Geranyl_diphosphate | chloroplast | 2.5.1.1 | LOC113289300 or LOC113296315 | -
MEPCT_h: 2-C-methyl-D-erythritol 4-phosphate cytidylyltransferase | Cytidine triphosphate + H+, proton + 2-C-Methyl-D-erythritol_4-phosphate ⇌ Diphosphate, Pyrophosphate + 4-Cytidine_5-diphospho-2-C-methyl-D-erythritol | chloroplast | 2.7.7.60 | LOC113347268 | -
GPPS_h: geranylgeranyl pyrophosphate synthetase d0 | [PR0101] Isopentenyl_diphosphate + [PR010301] trans_trans-Farnesyl_diphosphate ⇌ Diphosphate, Pyrophosphate + Geranylgeranyl_diphosphate | chloroplast | 2.5.1.29 | - | -
R07475: geranylgeranyl-diphosphate:isopentenyl-diphosphate transtransferase | 3 H+, proton + [PR0101] Isopentenyl_diphosphate + Geranylgeranyl_diphosphate → Diphosphate, Pyrophosphate + all-trans-Pentaprenyl diphosphate | chloroplast | 2.5.1.81 | A0A0U3BRC5 | -
R09246: geranylgeranyl-diphosphate:isopentenyl-diphosphate transferase (adding 2 isopentenyl units) | 3 H+, proton + 2 [PR0101] Isopentenyl_diphosphate + Geranylgeranyl_diphosphate → 2 Diphosphate, Pyrophosphate + all-trans-Hexaprenyl diphosphate | chloroplast | 2.5.1.82 | GRMZM2G112728_T05.CDS or GRMZM2G163809_T05.CDS or GRMZM2G112728_T03.CDS or GRMZM2G115077_T01.CDS or GRMZM2G112728_T01.CDS or GRMZM2G163809_T03.CDS or GRMZM2G163809_T06.CDS or GRMZM2G112728_T06.CDS or GRMZM2G112728_T04.CDS or GRMZM2G163809_T04.CDS or GRMZM2G112728_T02.CDS or GRMZM2G163809_T01.CDS or GRMZM2G163809_T02.CDS | -
CDPMEK_h: CDP-ME_kinase | Adenosine 5-triphosphate + 4-Cytidine_5-diphospho-2-C-methyl-D-erythritol → Adenosine 5-diphosphate + H+, proton + 2-Phospho-4-cytidine_5-diphospho-2-C-methyl-D-erythritol | chloroplast | 2.7.1.148 | LOC113307890 | -
R08210: dimethylallyl diphosphate:ferredoxin oxidoreductase | 2 H+, proton + 2 Reduced ferredoxin + [PR0101] 1-Hydroxy-2-methyl-2-butenyl_4-diphosphate → H2O, water + 2 Oxidized ferredoxin + Dimethylallyl_diphosphate | chloroplast | 1.17.7.4 | LOC113357100 | -
R08199: dimethylallyl-diphosphate diphosphate-lyase (isoprene-forming) | Dimethylallyl_diphosphate → Diphosphate, Pyrophosphate + Isoprene | chloroplast | 4.2.3.27 | Q50L36 | -
DXS_h: 1-deoxy-D-xylulose-5-phosphate_synthase | Pyruvate + H+, proton + Glyceraldehyde 3-phosphate → CO2, carbon dioxide + 1-Deoxy-D-xylulose_5-phosphate | chloroplast | 2.2.1.7 | LOC113289417 or LOC113297152 or lcl_NC_039359.1_prot_XP_026450069.1_6403 or lcl_NC_039367.1_prot_XP_026421823.1_2722 | -
HMEPS_h: (E)-4-hydroxy-3-methylbut-2-enyl-diphosphate synthase | H+, proton + 2 Reduced ferredoxin + 2-C-Methyl-D-erythritol 2 4-cyclodiphosphate → H2O, water + 2 Oxidized ferredoxin + [PR0101] 1-Hydroxy-2-methyl-2-butenyl_4-diphosphate | chloroplast | 1.17.7.1 | LOC113309593 or LOC113321708 or lcl_NC_039366.1_prot_XP_026413829.1_1268 or lcl_NC_039368.1_prot_XP_026425397.1_2621 | -
R09250: geranyl-diphosphate:isopentenyl-diphosphate transtransferase (adding 7 isopentenyl units) | 3 H+, proton + 7 [PR0101] Isopentenyl_diphosphate + Geranyl_diphosphate → 7 Diphosphate, Pyrophosphate + all-trans-Nonaprenyl diphosphate | chloroplast | 2.5.1.84 | Os05g0582300 or Os12g0271700 | -
R09245: (2E,6E)-farnesyl-diphosphate:isopentenyl-diphosphate farnesyltranstransferase (adding 3 isopentenyl units) | 3 H+, proton + 3 [PR0101] Isopentenyl_diphosphate + [PR010301] trans_trans-Farnesyl_diphosphate → 3 Diphosphate, Pyrophosphate + all-trans-Hexaprenyl diphosphate | chloroplast | 2.5.1.83 | GRMZM2G112728_T05.CDS or GRMZM2G163809_T05.CDS or GRMZM2G112728_T03.CDS or GRMZM2G115077_T01.CDS or GRMZM2G112728_T01.CDS or GRMZM2G163809_T03.CDS or GRMZM2G163809_T06.CDS or GRMZM2G112728_T06.CDS or GRMZM2G112728_T04.CDS or GRMZM2G163809_T04.CDS or GRMZM2G112728_T02.CDS or GRMZM2G163809_T01.CDS or GRMZM2G163809_T02.CDS | -
R09247: (2E,6E)-farnesyl-diphosphate:isopentenyl-diphosphate farnesyltranstransferase (adding 4 isopentenyl units) | 3 H+, proton + 4 [PR0101] Isopentenyl_diphosphate + [PR010301] trans_trans-Farnesyl_diphosphate → 4 Diphosphate, Pyrophosphate + all-trans-Heptaprenyl diphosphate | chloroplast | 2.5.1.30 | GRMZM2G112728_T05.CDS or GRMZM2G163809_T05.CDS or GRMZM2G112728_T03.CDS or GRMZM2G115077_T01.CDS or GRMZM2G112728_T01.CDS or GRMZM2G163809_T03.CDS or GRMZM2G163809_T06.CDS or GRMZM2G112728_T06.CDS or GRMZM2G112728_T04.CDS or GRMZM2G163809_T04.CDS or GRMZM2G112728_T02.CDS or GRMZM2G163809_T01.CDS or GRMZM2G163809_T02.CDS | -
R09248: (2E,6E)-farnesyl-diphosphate:isopentenyl-diphosphate farnesyltranstransferase (adding 5 isopentenyl units) | 3 H+, proton + 5 [PR0101] Isopentenyl_diphosphate + [PR010301] trans_trans-Farnesyl_diphosphate → 5 Diphosphate, Pyrophosphate + all-trans-Octaprenyl diphosphate | chloroplast | 2.5.1.90 | GRMZM2G112728_T05.CDS or GRMZM2G163809_T05.CDS or GRMZM2G112728_T03.CDS or GRMZM2G115077_T01.CDS or GRMZM2G112728_T01.CDS or GRMZM2G163809_T03.CDS or GRMZM2G163809_T06.CDS or GRMZM2G112728_T06.CDS or GRMZM2G112728_T04.CDS or GRMZM2G163809_T04.CDS or GRMZM2G112728_T02.CDS or GRMZM2G163809_T01.CDS or GRMZM2G163809_T02.CDS | -
R05637: 2-Phospho-4-(cytidine 5'-diphospho)-2-C-methyl-D-erythritol CMP-lyase (cyclizing) | 2-Phospho-4-cytidine_5-diphospho-2-C-methyl-D-erythritol → Cytidine 5-monophosphate + 2-C-Methyl-D-erythritol 2 4-cyclodiphosphate | chloroplast | 4.6.1.12 | LOC113274654 or LOC113304194 or lcl_NC_039361.1_prot_XP_026379837.1_314 or lcl_NC_039365.1_prot_XP_026409038.1_25 | -
FPPS_h: (2E,6E)-farnesyl diphosphate synthase | [PR0101] Isopentenyl_diphosphate + Geranyl_diphosphate → Diphosphate, Pyrophosphate + [PR010301] trans_trans-Farnesyl_diphosphate | chloroplast | 2.5.1.10 | - | -

Genes: LOC113283948, LOC113315229, lcl_NC_039358.1_prot_XP_026419321.1_6553, lcl_NC_039360.1_prot_XP_026457532.1_5474, lcl_NC_039360.1_prot_XP_026457533.1_5473, lcl_NC_039362.1_prot_XP_026389109.1_5585, LOC113317764, lcl_NC_039367.1_prot_XP_026421686.1_920, LOC113274654, LOC113304194, lcl_NC_039361.1_prot_XP_026379837.1_314, lcl_NC_039365.1_prot_XP_026409038.1_25, LOC113357100, LOC113289417, LOC113297152, lcl_NC_039359.1_prot_XP_026450069.1_6403, lcl_NC_039367.1_prot_XP_026421823.1_2722, LOC113355796, lcl_NC_039360.1_prot_XP_026454531.1_1291, LOC113347268, LOC113307890, LOC113309593, LOC113321708, lcl_NC_039366.1_prot_XP_026413829.1_1268, lcl_NC_039368.1_prot_XP_026425397.1_2621, LOC113289300, LOC113296315, A0A0U3BRC5, Os05g0582300, Os12g0271700, Q50L36, GRMZM2G112728_T05.CDS, GRMZM2G163809_T05.CDS, GRMZM2G112728_T03.CDS, GRMZM2G115077_T01.CDS, GRMZM2G112728_T01.CDS, GRMZM2G163809_T03.CDS, GRMZM2G163809_T06.CDS, GRMZM2G112728_T06.CDS, GRMZM2G112728_T04.CDS, GRMZM2G163809_T04.CDS, GRMZM2G112728_T02.CDS, GRMZM2G163809_T01.CDS, GRMZM2G163809_T02.CDS